G61_gf (liaochen1988/Deep_learning_metabolomics_Sergei): Xylan Metabolism
Organism: an organism or community that the file does not name
4 reactions and 2 genes.
The model file names no subsystems; reactions are grouped by the subsystem or pathway that their identifiers have in BiGG, VMH, KEGG or MetaCyc, so a group may be only a fragment of its pathway.

- H2O + Xylan (4 backbone units, 1 glcur side chain) ⇌ D-Glucuronate + Xylotetraose in the cytosol. Alpha-glucuronidase, de-branching xylan, no gene assigned. MetaNetX MNXR100232.
- 3 H2O + Xylotetraose ⇌ 4 D-Xylose in the cytosol. Exo-xylosidase, encoded by GCOGNHGI_00376 or GCOGNHGI_00383. MetaNetX MNXR105258.
- 2 H2O + Xylotriose ⇌ 3 D-Xylose in the cytosol. Exo-xylosidase, encoded by GCOGNHGI_00376 or GCOGNHGI_00383. MetaNetX MNXR105259.
- H2O + Xylobiose ⇌ 2 D-Xylose in the cytosol. Exo-xylosidase, encoded by GCOGNHGI_00376 or GCOGNHGI_00383. MetaNetX MNXR105260.